anaerobic energy metabolism (invertebrates, cytosol) in Dorea formicigenerans ATCC 27755
Subsystem of Generated by homology with MetaCyc database (JunGeng/Microbiota-D3), a genome-scale metabolic model of Dorea formicigenerans ATCC 27755. It holds 3 reactions and 3 genes.

reaction | equation | compartment | EC | gene rule | PMID
alanine racemase | L-alanine <-> D-alanine | system | 5.1.1.1 | alr [WP_005332622.1] | -
aspartate aminotransferase;aspartate transaminase | 2-oxoglutarate + L-aspartate <-> L-glutamate + oxaloacetate | system | 2.6.1.1 | NQ560_RS11190 [WP_005334380.1] | -
pyruvate kinase | ADP + phosphoenolpyruvate + H+ -> ATP + pyruvate | system | 2.7.1.40 | pyk [WP_005332554.1] | -